Pathway: Terpenoid backbone biosynthesis - Rhodococcus sp. p52
KEGG pathway rhq00900
Organism: Rhodococcus sp. p52 (Prokaryotes > Bacteria > Actinomycetota > Rhodococcus)
Derived from the reference map by orthology, which does not show that the pathway is active here.
Only part of this genome's gene assignments is listed here.
Class: Metabolism > Metabolism of terpenoids and polyketides

## C5 isoprenoid biosynthesis, non-mevalonate pathway (module M00096, complete in this genome)
1. D-Glyceraldehyde 3-phosphate + Pyruvate <=> 1-Deoxy-D-xylulose 5-phosphate. Pyruvate + D-Glyceraldehyde 3-phosphate <=> 1-Deoxy-D-xylulose 5-phosphate + CO2 (R05636, EC 2.2.1.7). Catalysed by 1-deoxy-D-xylulose-5-phosphate synthase: IM25_15905.
2. 1-Deoxy-D-xylulose 5-phosphate => 2-C-Methyl-D-erythritol 4-phosphate. 2-C-Methyl-D-erythritol 4-phosphate + NADP+ <=> 1-Deoxy-D-xylulose 5-phosphate + NADPH + H+ (R05688, EC 1.1.1.267). Catalysed by 1-deoxy-D-xylulose-5-phosphate reductoisomerase: IM25_15225.
3. 2-C-Methyl-D-erythritol 4-phosphate => 4-(Cytidine 5'-diphospho)-2-C-methyl-D-erythritol. 2-C-Methyl-D-erythritol 4-phosphate + CTP <=> 4-(Cytidine 5'-diphospho)-2-C-methyl-D-erythritol + Diphosphate (R05633, EC 2.7.7.60). Catalysed by 2-C-methyl-D-erythritol 4-phosphate cytidylyltransferase: IM25_08705.
4. 4-(Cytidine 5'-diphospho)-2-C-methyl-D-erythritol => 2-Phospho-4-(cytidine 5'-diphospho)-2-C-methyl-D-erythritol. 4-(Cytidine 5'-diphospho)-2-C-methyl-D-erythritol + ATP <=> 2-Phospho-4-(cytidine 5'-diphospho)-2-C-methyl-D-erythritol + ADP (R05634, EC 2.7.1.148). Catalysed by 4-diphosphocytidyl-2-C-methyl-D-erythritol kinase: IM25_11260.
5. 2-Phospho-4-(cytidine 5'-diphospho)-2-C-methyl-D-erythritol => 2-C-Methyl-D-erythritol 2,4-cyclodiphosphate. 2-Phospho-4-(cytidine 5'-diphospho)-2-C-methyl-D-erythritol <=> 2-C-Methyl-D-erythritol 2,4-cyclodiphosphate + CMP (R05637, EC 4.6.1.12). Catalysed by 2-C-methyl-D-erythritol 2,4-cyclodiphosphate synthase: IM25_08710.
6. 2-C-Methyl-D-erythritol 2,4-cyclodiphosphate => 1-Hydroxy-2-methyl-2-butenyl 4-diphosphate. 2-C-Methyl-D-erythritol 2,4-cyclodiphosphate + 2 Reduced ferredoxin <=> 1-Hydroxy-2-methyl-2-butenyl 4-diphosphate + H2O + 2 Oxidized ferredoxin (R08689, EC 1.17.7.1). Catalysed by (E)-4-hydroxy-3-methylbut-2-enyl-diphosphate synthase: IM25_15235. Alternatively: 1-Hydroxy-2-methyl-2-butenyl 4-diphosphate + H2O + Oxidized flavodoxin <=> 2-C-Methyl-D-erythritol 2,4-cyclodiphosphate + Reduced flavodoxin (R10859, EC 1.17.7.3). Catalysed by (E)-4-hydroxy-3-methylbut-2-enyl-diphosphate synthase: IM25_15235.
7. 1-Hydroxy-2-methyl-2-butenyl 4-diphosphate => Isopentenyl diphosphate. 1-Hydroxy-2-methyl-2-butenyl 4-diphosphate + 2 Reduced ferredoxin + 2 H+ <=> Isopentenyl diphosphate + 2 Oxidized ferredoxin + H2O (R05884, EC 1.17.7.4). Catalysed by 4-hydroxy-3-methylbut-2-en-1-yl diphosphate reductase: IM25_11715.
8. Isopentenyl diphosphate <=> Dimethylallyl diphosphate (R01123, EC 5.3.3.2). Catalysed by isopentenyl-diphosphate Delta-isomerase: IM25_07010.

## C10-C20 isoprenoid biosynthesis, bacteria (module M00364, complete in this genome)
1. Dimethylallyl diphosphate + Isopentenyl diphosphate => Geranyl diphosphate. Dimethylallyl diphosphate + Isopentenyl diphosphate <=> Diphosphate + Geranyl diphosphate (R01658, EC 2.5.1.1). Catalysed by geranylgeranyl diphosphate synthase, type I: IM25_19865.
2. Geranyl diphosphate + Isopentenyl diphosphate => trans,trans-Farnesyl diphosphate. Geranyl diphosphate + Isopentenyl diphosphate <=> Diphosphate + trans,trans-Farnesyl diphosphate (R02003, EC 2.5.1.10). Catalysed by geranylgeranyl diphosphate synthase, type I: IM25_19865.
3. trans,trans-Farnesyl diphosphate + Isopentenyl diphosphate => Geranylgeranyl diphosphate. trans,trans-Farnesyl diphosphate + Isopentenyl diphosphate <=> Diphosphate + Geranylgeranyl diphosphate (R02061, EC 2.5.1.29). Catalysed by geranylgeranyl diphosphate synthase, type I: IM25_19865.

## Further reactions
Acetyl-CoA <=> Acetoacetyl-CoA. 2 Acetyl-CoA <=> CoA + Acetoacetyl-CoA (R00238, EC 2.3.1.16, 2.3.1.9). Catalysed by acetyl-CoA C-acetyltransferase: IM25_03185, IM25_04755, IM25_05480, IM25_08040, IM25_09000, IM25_09110, IM25_09155, IM25_11280, IM25_13550, IM25_14035, IM25_14575.
Geranyl diphosphate + Isopentenyl diphosphate => 2-cis,6-trans-Farnesyl diphosphate. Geranyl diphosphate + Isopentenyl diphosphate <=> 2-cis,6-trans-Farnesyl diphosphate + Diphosphate (R08528, EC 2.5.1.68). Catalysed by short-chain Z-isoprenyl diphosphate synthase: IM25_11610.
1-Hydroxy-2-methyl-2-butenyl 4-diphosphate => Dimethylallyl diphosphate. Dimethylallyl diphosphate + 2 Oxidized ferredoxin + H2O <=> 1-Hydroxy-2-methyl-2-butenyl 4-diphosphate + 2 Reduced ferredoxin + 2 H+ (R08210, EC 1.17.7.4). Catalysed by 4-hydroxy-3-methylbut-2-en-1-yl diphosphate reductase: IM25_11715.
trans,trans-Farnesyl diphosphate => di-trans,poly-cis-Undecaprenyl diphosphate. trans,trans-Farnesyl diphosphate + 8 Isopentenyl diphosphate <=> di-trans,poly-cis-Undecaprenyl diphosphate + 8 Diphosphate (R06447, EC 2.5.1.31). Catalysed by undecaprenyl diphosphate synthase: IM25_20410.

## Modules complete in this genome
C10-C20 isoprenoid biosynthesis, bacteria (M00364)
C10-C20 isoprenoid biosynthesis, archaea (M00365)
C5 isoprenoid biosynthesis, non-mevalonate pathway (M00096)
